Path2Models BMID000000141724: Fatty acid biosynthesis
Organism: Methylomonas methanica (strain MC09)
29 reactions and 16 genes.
The model assigns no subsystems; reactions are grouped by the KEGG pathway of their KEGG reaction, so a group may be only a fragment of its pathway. Arrows are two-way because the pipeline did not curate directions.

- H2O + (2E)-Octadecenoyl-[acp] <-> 3-Hydroxyoctadecanoyl-[acp] in the intracellular. R07764 (EC 4.2.1.134), encoded by Metme_2640. KEGG R07764.
- H(+) + 3-Oxostearoyl-[acp] + NADPH <-> 3-Hydroxyoctadecanoyl-[acp] + NADP(+) in the intracellular. R07763 (EC 1.1.1.100), encoded by Metme_1089 or Metme_4177. KEGG R07763.
- H(+) + 3-oxopalmitoyl-[acyl-carrier protein] + NADPH <-> (3R)-3-Hydroxypalmitoyl-[acyl-carrier protein] + NADP(+) in the intracellular. (3R)-3-Hydroxypalmitoyl-[acyl-carrier-protein]:NADP+ oxidoreductase (EC 1.1.1.100, 2.3.1.85, 2.3.1.86), encoded by Metme_1089 or Metme_4177. KEGG R04543.
- H2O + trans-Hexadec-2-enoyl-[acp] <-> (3R)-3-Hydroxypalmitoyl-[acyl-carrier protein] in the intracellular. (3R)-3-Hydroxypalmitoyl-[acyl-carrier-protein] hydro-lyase (EC 2.3.1.85, 2.3.1.86, 4.2.1.59, 4.2.1.61), encoded by Metme_2449 or Metme_2640. KEGG R04544.
- H(+) + 3-Oxotetradecanoyl-[acp] + NADPH <-> (3R)-3-Hydroxytetradecanoyl-[acyl-carrier protein] + NADP(+) in the intracellular. (3R)-3-Hydroxytetradecanoyl-[acyl-carrier-protein]:NADP+ oxidoreductase (EC 1.1.1.100, 2.3.1.85, 2.3.1.86), encoded by Metme_1089 or Metme_4177. KEGG R04566.
- H2O + trans-Tetradec-2-enoyl-[acp] <-> (3R)-3-Hydroxytetradecanoyl-[acyl-carrier protein] in the intracellular. (3R)-3-Hydroxypalmitoyl-[acyl-carrier-protein] hydro-lyase (EC 2.3.1.85, 2.3.1.86, 4.2.1.59, 4.2.1.61), encoded by Metme_2449 or Metme_2640. KEGG R04568.
- H(+) + 3-Oxododecanoyl-[acp] + NADPH <-> (R)-3-Hydroxydodecanoyl-[acp] + NADP(+) in the intracellular. (3R)-3-Hydroxydodecanoyl-[acyl-carrier-protein]:NADP+ oxidoreductase (EC 1.1.1.100, 2.3.1.85, 2.3.1.86), encoded by Metme_1089 or Metme_4177. KEGG R04964.
- H2O + trans-Dodec-2-enoyl-[acp] <-> (R)-3-Hydroxydodecanoyl-[acp] in the intracellular. (3R)-3-Hydroxybutanoyl-[acyl-carrier-protein] hydro-lyase (EC 2.3.1.85, 2.3.1.86, 4.2.1.58, 4.2.1.59, 4.2.1.60, 4.2.1.61), encoded by Metme_2449 or Metme_2640. KEGG R04965.
- H(+) + 3-Oxodecanoyl-[acp] + NADPH <-> (3R)-3-Hydroxydecanoyl-[acyl-carrier protein] + NADP(+) in the intracellular. (3R)-3-Hydroxydecanoyl-[acyl-carrier-protein]:NADP+ oxidoreductase (EC 1.1.1.100, 2.3.1.85, 2.3.1.86), encoded by Metme_1089 or Metme_4177. KEGG R04534.
- H2O + trans-Dec-2-enoyl-[acp] <-> (3R)-3-Hydroxydecanoyl-[acyl-carrier protein] in the intracellular. (3R)-3-Hydroxybutanoyl-[acyl-carrier-protein] hydro-lyase (EC 2.3.1.85, 2.3.1.86, 4.2.1.58, 4.2.1.59, 4.2.1.60, 4.2.1.61), encoded by Metme_2449 or Metme_2640. KEGG R04535.
- H(+) + 3-Oxooctanoyl-[acp] + NADPH <-> (3R)-3-Hydroxyoctanoyl-[acyl-carrier protein] + NADP(+) in the intracellular. (3R)-3-Hydroxyoctanoyl-[acyl-carrier-protein]:NADP+ oxidoreductase (EC 1.1.1.100, 2.3.1.85, 2.3.1.86), encoded by Metme_1089 or Metme_4177. KEGG R04536.
- H2O + trans-Oct-2-enoyl-[acp] <-> (3R)-3-Hydroxyoctanoyl-[acyl-carrier protein] in the intracellular. (3R)-3-Hydroxybutanoyl-[acyl-carrier-protein] hydro-lyase (EC 2.3.1.85, 2.3.1.86, 4.2.1.58, 4.2.1.59, 4.2.1.61), encoded by Metme_2449 or Metme_2640. KEGG R04537.
- H(+) + 3-Oxohexanoyl-[acp] + NADPH <-> (R)-3-Hydroxyhexanoyl-[acp] + NADP(+) in the intracellular. (3R)-3-Hydroxyhexanoyl-[acyl-carrier-protein]:NADP+ oxidoreductase (EC 1.1.1.100, 2.3.1.85, 2.3.1.86), encoded by Metme_1089 or Metme_4177. KEGG R04953.
- H2O + trans-Hex-2-enoyl-[acp] <-> (R)-3-Hydroxyhexanoyl-[acp] in the intracellular. (3R)-3-Hydroxybutanoyl-[acyl-carrier-protein] hydro-lyase (EC 2.3.1.85, 2.3.1.86, 4.2.1.58, 4.2.1.59), encoded by Metme_2449 or Metme_2640. KEGG R04954.
- H(+) + acetoacetyl-[acyl-carrier protein] + NADPH <-> NADP(+) + (3R)-3-Hydroxybutanoyl-[acyl-carrier protein] in the intracellular. (3R)-3-Hydroxybutanoyl-[acyl-carrier protein]:NADP+ oxidoreductase (EC 1.1.1.100, 2.3.1.85, 2.3.1.86), encoded by Metme_1089 or Metme_4177. KEGG R04533.
- H2O + But-2-enoyl-[acyl-carrier protein] <-> (3R)-3-Hydroxybutanoyl-[acyl-carrier protein] in the intracellular. (3R)-3-Hydroxybutanoyl-[acyl-carrier-protein] hydro-lyase (EC 4.2.1.58, 4.2.1.59), encoded by Metme_2449 or Metme_2640. KEGG R04428.
- CoA + acetyl-[acyl-carrier protein] <-> acetyl-CoA(4-) + holo-[acyl-carrier protein] in the intracellular. acetyl-CoA:[acyl-carrier-protein] S-acetyltransferase (EC 2.3.1.179, 2.3.1.180, 2.3.1.38, 2.3.1.41, 2.3.1.85, 2.3.1.86), encoded by Metme_1087 or MetaCyc_GH4A_338_MONOMER. KEGG R01624.
- CO(2) + 3-Oxostearoyl-[acp] + holo-[acyl-carrier protein] <-> carboxyacetyl-[acyl-carrier protein] + palmitoyl-[acyl-carrier protein] in the intracellular. R07762 (EC 2.3.1.179, 2.3.1.199, 2.3.1.41), encoded by Metme_3490 or Metme_4178 or Metme_0336 or Metme_2450 or Metme_4175. KEGG R07762.
- acetyl-[acyl-carrier protein] + carboxyacetyl-[acyl-carrier protein] <-> acetoacetyl-[acyl-carrier protein] + CO(2) + holo-[acyl-carrier protein] in the intracellular. Acyl-[acyl-carrier-protein]:malonyl-[acyl-carrier-protein] C-acyltransferase (decarboxylating) (EC 2.3.1.179, 2.3.1.180, 2.3.1.41, 2.3.1.85, 2.3.1.86), encoded by Metme_1087 or Metme_0336 or Metme_2450 or Metme_4175 or Metme_3490 or Metme_4178. KEGG R04355.
- CO(2) + 3-oxopalmitoyl-[acyl-carrier protein] + holo-[acyl-carrier protein] <-> carboxyacetyl-[acyl-carrier protein] + myristoyl-[acyl-carrier protein] in the intracellular. Tetradecanoyl-[acyl-carrier protein]:malonyl-[acyl-carrier-protein] C-acyltransferase (decarboxylating) (EC 2.3.1.179, 2.3.1.180, 2.3.1.41, 2.3.1.85, 2.3.1.86), encoded by Metme_3490 or Metme_4178 or Metme_0336 or Metme_2450 or Metme_4175. KEGG R04968.
- CO(2) + 3-Oxotetradecanoyl-[acp] + holo-[acyl-carrier protein] <-> carboxyacetyl-[acyl-carrier protein] + a dodecanoyl-[acp] in the intracellular. dodecanoyl-[acyl-carrier-protein]:malonyl-[acyl-carrier-protein] C-acyltransferase (decarboxylating) (EC 2.3.1.179, 2.3.1.180, 2.3.1.41, 2.3.1.85, 2.3.1.86), encoded by Metme_3490 or Metme_4178 or Metme_0336 or Metme_2450 or Metme_4175. KEGG R04726.
- H2O + a dodecanoyl-[acp] <-> H(+) + laurate + holo-[acyl-carrier protein] in the intracellular. Dodecanoyl-[acyl-carrier-protein] hydrolase (EC 3.1.2.14, 3.1.2.21), no gene assigned. KEGG R04014.
- CO(2) + 3-Oxododecanoyl-[acp] + holo-[acyl-carrier protein] <-> decanoyl-[acyl-carrier protein] + carboxyacetyl-[acyl-carrier protein] in the intracellular. Decanoyl-[acyl-carrier protein]:malonyl-[acyl-carrier-protein] C-acyltransferase (decarboxylating) (EC 2.3.1.179, 2.3.1.180, 2.3.1.41, 2.3.1.85, 2.3.1.86), encoded by Metme_3490 or Metme_4178 or Metme_0336 or Metme_2450 or Metme_4175. KEGG R04963.
- CO(2) + 3-Oxodecanoyl-[acp] + holo-[acyl-carrier protein] <-> carboxyacetyl-[acyl-carrier protein] + octanoyl-[acyl-carrier protein] in the intracellular. Octanoyl-[acyl-carrier protein]:malonyl-[acyl-carrier-protein] C-acyltransferase (decarboxylating) (EC 2.3.1.179, 2.3.1.180, 2.3.1.41, 2.3.1.85, 2.3.1.86), encoded by Metme_3490 or Metme_4178 or Metme_0336 or Metme_2450 or Metme_4175. KEGG R04960.
- CO(2) + 3-Oxooctanoyl-[acp] + holo-[acyl-carrier protein] <-> carboxyacetyl-[acyl-carrier protein] + Hexanoyl-[acp] in the intracellular. hexanoyl-[acyl-carrier protein]:malonyl-[acyl-carrier-protein] C-acyltransferase (decarboxylating) (EC 2.3.1.179, 2.3.1.180, 2.3.1.41, 2.3.1.85, 2.3.1.86), encoded by Metme_3490 or Metme_4178 or Metme_0336 or Metme_2450 or Metme_4175. KEGG R04957.
- CO(2) + 3-Oxohexanoyl-[acp] + holo-[acyl-carrier protein] <-> carboxyacetyl-[acyl-carrier protein] + Butyryl-[acp] in the intracellular. butyryl-[acyl-carrier protein]:malonyl-[acyl-carrier-protein] C-acyltransferase (decarboxylating) (EC 2.3.1.179, 2.3.1.180, 2.3.1.41, 2.3.1.85, 2.3.1.86), encoded by Metme_3490 or Metme_4178 or Metme_0336 or Metme_2450 or Metme_4175. KEGG R04952.
- CoA + carboxyacetyl-[acyl-carrier protein] <-> malonyl-CoA(5-) + holo-[acyl-carrier protein] in the intracellular. Malonyl-CoA:[acyl-carrier-protein] S-malonyltransferase (EC 2.3.1.0, 2.3.1.39, 2.3.1.85, 2.3.1.86), encoded by Metme_1088. KEGG R01626.
- H(+) + malonyl-CoA(5-) + ADP + phosphate <-> acetyl-CoA(4-) + ATP + bicarbonate in the intracellular. Acetyl-CoA:carbon-dioxide ligase (ADP-forming) (EC 6.4.1.2), encoded by Metme_0607 or Metme_1743 or Metme_1744 or Metme_3400. KEGG R00742.
- diphosphate(3-) + AMP + palmitoyl-CoA <-> palmitate + CoA + ATP in the intracellular. Palmitate:CoA ligase (AMP-forming) (EC 6.2.1.12, 6.2.1.3), no gene assigned. KEGG R01280.

Genes: Metme_2640, Metme_3490, Metme_4178, Metme_0336, Metme_2450, Metme_4175, Metme_1089, Metme_4177, Metme_1087, MetaCyc_GH4A_338_MONOMER, Metme_2449, Metme_1088, Metme_0607, Metme_1743, Metme_1744, Metme_3400